Glycosylphosphatidylinositol (GPI)-anchor biosynthesis in Homo sapiens
Subsystem of m2GEM (ssbio/Alveolar-Macrophage), a genome-scale metabolic model of Homo sapiens. It holds 29 reactions and 23 genes.

reaction | equation | compartment | EC | gene rule | PMID
MAR08379 | PI pool + UDP-N-acetylglucosamine -> H+ + N-acetyl-D-glucosaminylphosphatidylinositol + UDP | cytosol | 2.4.1.198 | (PIGQ and PIGH and PIGC and PIGA) or PYURF or PIGP | -
MAR08380 | H2O + N-acetyl-D-glucosaminylphosphatidylinositol -> 6-(alpha-D-glucosaminyl)-1-phosphatidyl-1D-myo-inositol + acetate | cytosol | 3.5.1.89 | PIGL | -
MAR08381 | 6-(alpha-D-glucosaminyl)-1-phosphatidyl-1D-myo-inositol + palmitoyl-CoA -> CoA + glucosaminyl-acylphosphatidylinositol | cytosol | 2.3.-.- | PIGW | -
MAR07185 | PI pool + UDP-N-acetylglucosamine -> H+ + N-acetyl-D-glucosaminylphosphatidylinositol + UDP | endoplasmic reticulum | 2.4.1.198 | (PIGQ and PIGH and PIGC and PIGA) or PYURF or PIGP | -
MAR07186 | H2O + N-acetyl-D-glucosaminylphosphatidylinositol -> 6-(alpha-D-glucosaminyl)-1-phosphatidyl-1D-myo-inositol + acetate | endoplasmic reticulum | 3.5.1.89 | PIGL | -
MAR07187 | 6-(alpha-D-glucosaminyl)-1-phosphatidyl-1D-myo-inositol + palmitoyl-CoA -> CoA + glucosaminyl-acylphosphatidylinositol | endoplasmic reticulum | 2.3.-.- | PIGW | -
MAR08383 | dolichyl-phosphate-D-mannose + glucosaminyl-acylphosphatidylinositol -> dolichyl-phosphate + H+ + mgacpail heparan sulfate | endoplasmic reticulum | 2.4.1.- | PIGM and PIGX | -
MAR08384 | dolichyl-phosphate-D-mannose + mgacpail heparan sulfate -> dolichyl-phosphate + H+ + m2gacpail heparan sulfate | endoplasmic reticulum | 2.4.1.- | PIGV | -
MAR08385 | dolichyl-phosphate-D-mannose + m2gacpail heparan sulfate -> dolichyl-phosphate + H+ + m3gacpail heparan sulfate | endoplasmic reticulum | 2.4.1.- | PIGB | -
MAR08393 | m3gacpail heparan sulfate + PE-LD pool -> 1,2-diacylglycerol-LD-PE pool + em3gacpail heparan sulfate | endoplasmic reticulum | - | PIGF or PIGO or PIGG | -
MAR08395 | em3gacpail heparan sulfate + PE-LD pool -> 1,2-diacylglycerol-LD-PE pool + emem2gacpail heparan sulfate | endoplasmic reticulum | - | PIGF or PIGG | -
MAR08399 | emem2gacpail heparan sulfate + PE-LD pool -> 1,2-diacylglycerol-LD-PE pool + gpi heparan sulfate | endoplasmic reticulum | 2.7.-.- | PIGN | -
MAR08404 | glycophosphatidylinositol-(GPI)-anchored-protein-precursor + gpi heparan sulfate -> gpi_prot heparan sulfate + gpi_sig | endoplasmic reticulum | - | PIGS and PIGU and PIGT and PIGK and GPAA1 | -
MAR08405 | gpi_prot heparan sulfate + H2O -> dgpi_prot heparan sulfate + H+ + palmitate | endoplasmic reticulum | 3.1.-.- | PGAP1 | -
MAR08397 | em3gacpail heparan sulfate + PE-LD pool -> 1,2-diacylglycerol-LD-PE pool + em2emgacpail heparan sulfate | endoplasmic reticulum | 2.7.-.- | PIGN | -
MAR08390 | dolichyl-phosphate-D-mannose + em2emgacpail heparan sulfate -> dolichyl-phosphate + H+ + mem2emgacpail heparan sulfate | endoplasmic reticulum | 2.4.1.- | PIGZ | -
MAR08407 | glycophosphatidylinositol-(GPI)-anchored-protein-precursor + mem2emgacpail heparan sulfate -> gpi_sig + mem2emgacpail_prot heparan sulfate | endoplasmic reticulum | - | PIGS and PIGU and PIGT and PIGK and GPAA1 | -
MAR08398 | em2emgacpail heparan sulfate + PE-LD pool -> 1,2-diacylglycerol-LD-PE pool + gpi heparan sulfate | endoplasmic reticulum | - | PIGF or PIGG | -
MAR08402 | em2emgacpail heparan sulfate + glycophosphatidylinositol-(GPI)-anchored-protein-precursor -> em2emgacpail_prot heparan sulfate + gpi_sig | endoplasmic reticulum | - | PIGS and PIGU and PIGT and PIGK and GPAA1 | -
MAR08403 | em2emgacpail_prot heparan sulfate + H2O -> dem2emgacpail_prot heparan sulfate + H+ + palmitate | endoplasmic reticulum | 3.1.-.- | PGAP1 | -
MAR08394 | m3gacpail heparan sulfate + PE-LD pool -> 1,2-diacylglycerol-LD-PE pool + m2emgacpail heparan sulfate | endoplasmic reticulum | 2.7.-.- | PIGN | -
MAR08389 | dolichyl-phosphate-D-mannose + m2emgacpail heparan sulfate -> dolichyl-phosphate + H+ + m3emgacpail heparan sulfate | endoplasmic reticulum | 2.4.1.- | PIGZ | -
MAR08401 | m3emgacpail heparan sulfate + PE-LD pool -> 1,2-diacylglycerol-LD-PE pool + mem2emgacpail heparan sulfate | endoplasmic reticulum | - | PIGF or PIGO or PIGG | -
MAR08396 | m2emgacpail heparan sulfate + PE-LD pool -> 1,2-diacylglycerol-LD-PE pool + em2emgacpail heparan sulfate | endoplasmic reticulum | - | PIGF or PIGO or PIGG | -
MAR08406 | glycophosphatidylinositol-(GPI)-anchored-protein-precursor + m3gacpail heparan sulfate -> gpi_sig + m3gacpail_prot heparan sulfate | endoplasmic reticulum | - | PIGS and PIGU and PIGT and PIGK and GPAA1 | -
MAR08392 | m2gacpail heparan sulfate + PE-LD pool -> 1,2-diacylglycerol-LD-PE pool + memgacpail heparan sulfate | endoplasmic reticulum | 2.7.-.- | PIGN | -
MAR08388 | dolichyl-phosphate-D-mannose + memgacpail heparan sulfate -> dolichyl-phosphate + H+ + m2emgacpail heparan sulfate | endoplasmic reticulum | 2.4.1.- | PIGB | -
MAR08391 | mgacpail heparan sulfate + PE-LD pool -> 1,2-diacylglycerol-LD-PE pool + emgacpail heparan sulfate | endoplasmic reticulum | 2.7.-.- | PIGN | -
MAR08387 | dolichyl-phosphate-D-mannose + emgacpail heparan sulfate -> dolichyl-phosphate + H+ + memgacpail heparan sulfate | endoplasmic reticulum | 2.4.1.- | PIGV | -

Genes: PIGQ, PIGH, PIGC, PIGA, PYURF, PIGP, PIGL, PIGW, PIGM, PIGX, PIGV, PIGB, PIGZ, PIGN, PIGF, PIGO, PIGG, PIGS, PIGU, PIGT, PIGK, GPAA1, PGAP1